# Cardiolipin Biosynthesis CL(i-13:0/i-13:0/a-13:0/i-18:0) (SMP0057236, PW058157)

Organism: Homo sapiens
Category: Disease

## Description
Cardiolipin (CL) is an important component of the inner mitochondrial membrane where it constitutes about 20% of the total lipid composition. It is essential for the optimal function of numerous enzymes that are involved in mitochondrial energy metabolism. (Wikipedia) Cardiolipin biosynthesis occurs mainly in the mitochondria, but there also exists an alternative synthesis route for CDP-diacylglycerol that takes place in the endoplasmic reticulum. This second route may supplement this pathway. All membrane-localized enzymes are coloured dark green in the image. First, dihydroxyacetone phosphate (or glycerone phosphate) from glycolysis is used by the cytosolic enzyme glycerol-3-phosphate dehydrogenase [NAD(+)] to synthesize sn-glycerol 3-phosphate. Second, the mitochondrial outer membrane enzyme glycerol-3-phosphate acyltransferase esterifies an acyl-group to the sn-1 position of sn-glycerol 3-phosphate to form 1-acyl-sn-glycerol 3-phosphate (lysophosphatidic acid or LPA). Third, the enzyme 1-acyl-sn-glycerol-3-phosphate acyltransferase converts LPA into phosphatidic acid (PA or 1,2-diacyl-sn-glycerol 3-phosphate) by esterifying an acyl-group to the sn-2 position of the glycerol backbone. PA is then transferred to the inner mitochondrial membrane to continue cardiolipin synthesis. Fourth, magnesium-dependent phosphatidate cytidylyltransferase catalyzes the conversion of PA into CDP-diacylglycerol. Fifth, CDP-diacylglycerol--glycerol-3-phosphate 3-phosphatidyltransferase synthesizes phosphatidylglycerophosphate (PGP). Sixth, phosphatidylglycerophosphatase and protein-tyrosine phosphatase dephosphorylates PGP to form phosphatidylglycerol (PG). Last, cardiolipin synthase catalyzes the synthesis of cardiolipin by transferring a phosphatidyl group from a second CDP-diacylglycerol to PG. It requires a divalent metal cation cofactor. Newly synthesized cardiolipins undergo remodeling, a process carried out by the enzyme tafazzin. A mutated tafazzin gene disrupts this post-synthetic remodeling and causes Barth syndrome (BTHS), an X-linked human disease (PMID: 16973164). BTHS patients seem to lack acyl specificity and consequently, many potential cardiolipin species can exist (PMID: 16226238).

## Reactions and transport
1. NADH + Dihydroxyacetone phosphate + Hydrogen Ion => NAD + Glycerol 3-phosphate; catalysed by Glycerol-3-phosphate dehydrogenase [NAD(+)], cytoplasmic (GPD1)
2. Isotridecanoyl-CoA + Glycerol 3-phosphate => Coenzyme A + LPA(i-13:0/0:0); catalysed by Glycerol-3-phosphate acyltransferase 1, mitochondrial (GPAM)
3. LPA(i-13:0/0:0) + Isotridecanoyl-CoA => Coenzyme A + PA(i-13:0/i-13:0); catalysed by 1-acyl-sn-glycerol-3-phosphate acyltransferase epsilon (AGPAT5)
4. Cytidine triphosphate + PA(i-13:0/i-13:0) => CDP-DG(i-13:0/i-13:0) + Pyrophosphate; catalysed by Phosphatidate cytidylyltransferase 2 (CDS2); EC 2.7.7.41
5. CDP-DG(i-13:0/i-13:0) + Glycerol 3-phosphate => Cytidine monophosphate + PGP(i-13:0/i-13:0); catalysed by CDP-diacylglycerol--glycerol-3-phosphate 3-phosphatidyltransferase, mitochondrial (PGS1); EC 2.7.8.5
6. Water + PGP(i-13:0/i-13:0) => Phosphate + PG(i-13:0/i-13:0); catalysed by Phosphatidylglycerophosphatase and protein-tyrosine phosphatase 1 (PTPMT1)
7. CDP-DG(a-13:0/i-18:0) + PG(i-13:0/i-13:0) => Cytidine monophosphate + CL(i-13:0/i-13:0/a-13:0/i-18:0); catalysed by Cardiolipin synthase (CRLS1)

## Linked pathways
Glycolysis via Dihydroxyacetone phosphate

## Proteins
Phosphatidate cytidylyltransferase 2 (CDS2, O95674); Cardiolipin synthase (CRLS1, Q9UJA2); CDP-diacylglycerol--glycerol-3-phosphate 3-phosphatidyltransferase, mitochondrial (PGS1, Q32NB8); Glycerol-3-phosphate acyltransferase 1, mitochondrial (GPAM, Q9HCL2); Glycerol-3-phosphate dehydrogenase [NAD(+)], cytoplasmic (GPD1, P21695); Phosphatidylglycerophosphatase and protein-tyrosine phosphatase 1 (PTPMT1, Q8WUK0); 1-acyl-sn-glycerol-3-phosphate acyltransferase epsilon (AGPAT5, Q9NUQ2)

## Metabolites
CDP-DG(a-13:0/i-18:0); CDP-DG(i-13:0/i-13:0); CL(i-13:0/i-13:0/a-13:0/i-18:0); Coenzyme A; Cytidine monophosphate; Cytidine triphosphate; Dihydroxyacetone phosphate; Glycerol 3-phosphate; Hydrogen Ion; Isotridecanoyl-CoA; LPA(i-13:0/0:0); NAD; NADH; PA(i-13:0/i-13:0); PG(i-13:0/i-13:0); PGP(i-13:0/i-13:0); Phosphate; Pyrophosphate; Water

## References
PMID 16678169, PMID 21173190, PMID 22409430, PMID 18238778, PMID 16460752, PMID 24549054, PMID 7772607, PMID 14702039, PMID 17974005